2702.524 (emmamglass/bacterialvaginosis_interactions): Selenocompound metabolism
Organism: Gardnerella vaginalis
4 reactions and 11 genes.
The model file names no subsystems; reactions are grouped by the subsystem or pathway that their identifiers have in BiGG, VMH, KEGG or MetaCyc, so a group may be only a fragment of its pathway.
Gene identifiers with a prefix, such as abq:ABAZ39_06030, appear to be sequence matches in KEGG and can belong to other species.

1. ATP:selenate adenylyltransferase, EC 2.7.7.4
   Selenate + ATP ⇌ PPi + Adenylylselenate  (cytosol)
   Genes: abq:ABAZ39_06030 or pmob:HG718_01310 or azt:TSH58p_03810 or rpe:RPE_1761 or gak:X907_0578

2. Hydrogen selenide:NADP+ oxidoreductase, EC 1.8.1.-, 1.8.1.9
   Selenite + 3 NADPH + 4 H+ ⇌ Selenide + 3 H2O + 3 NADP  (cytosol)
   Genes: gvg:HMPREF0421_20118 or cmr:Cycma_1744 or tvo:TVG1183005 or tsm:ASU32_13775

3. methaneselenol:NADP+ oxidoreductase, EC 1.8.1.9
   Methylselenic acid + 2 NADPH + 3 H+ ⇌ Methaneselenol + 2 H2O + 2 NADP  (cytosol)
   Genes: gvg:HMPREF0421_20118 or cmr:Cycma_1744 or tvo:TVG1183005 or tsm:ASU32_13775

4. 5-methyltetrahydropteroyltri-L-glutamate:L-selenohomocysteine Se-methyltransferase, EC 2.1.1.13, 2.1.1.14
   5-Methyltetrahydropteroyltri-L-glutamate + Selenohomocysteine ⇌ Tetrahydropteroyltri-L-glutamate + Selenomethionine  (cytosol)
   Genes: gvh:HMPREF9231_0819 or daa:AKL17_2636